Glycerolipid metabolism - Mycoplasmoides genitalium M2288
KEGG pathway mgu00561
Organism: Mycoplasmoides genitalium M2288 (Prokaryotes > Bacteria > Mycoplasmatota > Mycoplasmoides)
Derived from the reference map by orthology, which does not show that the pathway is active here.
Class: Metabolism > Lipid metabolism

## Reactions
- 1-Acyl-sn-glycerol 3-phosphate => Phosphatidate. Phosphatidate + CoA <=> 1-Acyl-sn-glycerol 3-phosphate + Acyl-CoA (R02241, EC 2.3.1.51). Catalysed by 1-acyl-sn-glycerol-3-phosphate acyltransferase: CM5_01240.
- Glycerol => sn-Glycerol 3-phosphate. ATP + Glycerol <=> ADP + sn-Glycerol 3-phosphate (R00847, EC 2.7.1.30). Catalysed by glycerol kinase: glpK (CM5_00195).
- Acyl phosphate + sn-Glycerol 3-phosphate => 1-Acyl-sn-glycerol 3-phosphate. Acyl phosphate + sn-Glycerol 3-phosphate <=> 1-Acyl-sn-glycerol 3-phosphate + Orthophosphate (R12241, EC 2.3.1.275). Catalysed by acyl phosphate:glycerol-3-phosphate acyltransferase: CM5_01435.
- 1,2-Diacyl-sn-glycerol => 3-D-Glucosyl-1,2-diacylglycerol. UDP-glucose + 1,2-Diacyl-sn-glycerol <=> UDP + 3-D-Glucosyl-1,2-diacylglycerol (R02689, EC 2.4.1.315). Catalysed by processive 1,2-diacylglycerol beta-glycosyltransferase: CM5_01980.
- 3-D-Glucosyl-1,2-diacylglycerol => Diglucosyldiacylglycerol. 3-D-Glucosyl-1,2-diacylglycerol + UDP-glucose <=> Diglucosyldiacylglycerol + UDP (R04377, EC 2.4.1.315). Catalysed by processive 1,2-diacylglycerol beta-glycosyltransferase: CM5_01980.
- Acyl-[acyl-carrier protein] => Acyl phosphate. Acyl-[acyl-carrier protein] + Orthophosphate <=> Acyl phosphate + Acyl-carrier protein (R12240, EC 2.3.1.274). Catalysed by phosphate acyltransferase: CM5_02190.
